Transport of unknown mechanism in an organism or community that the file does not name
Subsystem of SRR9220207.asm1 (Gibbons-Lab/2021_microbiome_course_data), a genome-scale metabolic model of an organism or community that the file does not name. It holds 5 reactions and 1 gene.
The model file names no subsystems; reactions are grouped by the subsystem or pathway that their identifiers have in BiGG, VMH, KEGG or MetaCyc, so a group may be only a fragment of its pathway.

- 4-Aminobenzoate [cytosol] <=> 4-Aminobenzoate [extracellular space]. 4 Aminobenzoate mitochondrial transport via diffusion, no gene assigned.
- Acetamide [extracellular space] => Acetamide [cytosol]. Acetamide transport, extracellular, no gene assigned.
- Biotin [cytosol] <=> Biotin [extracellular space]. Release of biotin across the basolatral membrane, encoded by k141_137_6.
- 2,3-Dihydroxybenzoate [cytosol] + H+ [cytosol] => 2,3-dihydroxybenzoate [extracellular space]. DH23t, no gene assigned.
- Isobutanol [cytosol] => Isobutanol [extracellular space]. IBTOLt, no gene assigned.